A KEGG organism pathway
Organism: Campylobacter sputorum (Prokaryotes > Bacteria > Campylobacterota > Campylobacter) (part 2 of 2)
The steps and any description are KEGG's general ones. This genome's genes are matched to them by orthology.

[Further reactions]
- trans,trans-Farnesyl diphosphate <=> di-trans,poly-cis-Undecaprenyl diphosphate. trans,trans-Farnesyl diphosphate + 8 Isopentenyl diphosphate <=> di-trans,poly-cis-Undecaprenyl diphosphate + 8 Diphosphate (R06447, EC 2.5.1.31). Catalysed by undecaprenyl diphosphate synthase: ispU (CSF_0788).
- trans,trans-Farnesyl diphosphate <=> all-trans-Octaprenyl diphosphate. trans,trans-Farnesyl diphosphate + 5 Isopentenyl diphosphate <=> all-trans-Octaprenyl diphosphate + 5 Diphosphate (R09248, EC 2.5.1.90). Catalysed by octaprenyl-diphosphate synthase: ispB (CSF_0771).
- Acyl-carrier protein + Malonyl-CoA <=> Malonyl-[acyl-carrier protein]. Malonyl-CoA + Acyl-carrier protein <=> CoA + Malonyl-[acyl-carrier protein] (R01626, EC 2.3.1.39). Catalysed by [acyl-carrier-protein] S-malonyltransferase: fabD (CSF_1510).
- Acetyl-CoA <=> Malonyl-CoA. ATP + Acetyl-CoA + HCO3- <=> ADP + Orthophosphate + Malonyl-CoA (R00742, EC 6.4.1.2). Catalysed by acetyl-CoA carboxylase, biotin carboxylase subunit: accC (CSF_1301); acetyl-CoA carboxylase carboxyl transferase subunit alpha: accA (CSF_1351); acetyl-CoA carboxylase carboxyl transferase subunit beta: accD (CSF_0017); acetyl-CoA carboxylase biotin carboxyl carrier protein: accB (CSF_1302).
- Acetaldehyde <=> Acetate. Acetaldehyde + NAD+ + H2O <=> Acetate + NADH + H+ (R00710, EC 1.2.1.3). Catalysed by aldehyde dehydrogenase (NAD+): aldB (CSF_0503).
- Malonyl-CoA <=> Dodecanoyl-[acyl-carrier protein]. Malonyl-CoA + Acetyl-CoA <=> Dodecanoyl-[acyl-carrier protein] (R11671). Catalysed by 3-oxoacyl-[acyl-carrier protein] reductase: fabG (CSF_1354), CSF_1629; [acyl-carrier-protein] S-malonyltransferase: fabD.
- L-Aspartate <=> Oxaloacetate. L-Aspartate + 2-Oxoglutarate <=> Oxaloacetate + L-Glutamate (R00355, EC 2.6.1.1). Catalysed by aspartate aminotransferase: aspB.
- Oxaloacetate <=> Phosphoenolpyruvate. ATP + Oxaloacetate <=> ADP + Phosphoenolpyruvate + CO2 (R00341, EC 4.1.1.49). Catalysed by phosphoenolpyruvate carboxykinase (ATP): pckA (CSF_0783).
- Pyruvate <=> Phosphoenolpyruvate. ATP + Pyruvate <=> ADP + Phosphoenolpyruvate (R00200, EC 2.7.1.40). Catalysed by pyruvate kinase: pykF (CSF_1407).
- Pyruvate <=> Acetyl-CoA. 2 Reduced ferredoxin + Acetyl-CoA + CO2 + 2 H+ <=> 2 Oxidized ferredoxin + Pyruvate + CoA (R01196, EC 1.2.7.1, 1.2.7.11). Catalysed by 2-oxoglutarate/2-oxoacid ferredoxin oxidoreductase subunit alpha: oorA (CSF_1117); 2-oxoglutarate/2-oxoacid ferredoxin oxidoreductase subunit beta: oorB (CSF_1116); pyruvate-ferredoxin/flavodoxin oxidoreductase: por (CSF_0418).
- 4-Coumarate <=> 4-Hydroxystyrene. 4-Coumarate <=> 4-Hydroxystyrene + CO2 (R02952, EC 4.1.1.102). Catalysed by flavin prenyltransferase: ubiX.
- L-Tyrosine <=> 3-(4-Hydroxyphenyl)pyruvate. L-Tyrosine + 2-Oxoglutarate <=> 3-(4-Hydroxyphenyl)pyruvate + L-Glutamate (R00734, EC 2.6.1.1, 2.6.1.9). Catalysed by aspartate aminotransferase: aspB; histidinol-phosphate aminotransferase: hisC.
- Dimethylallyl diphosphate <=> tRNA containing 6-isopentenyladenosine. Dimethylallyl diphosphate + tRNA adenine <=> Diphosphate + tRNA containing 6-isopentenyladenosine (R01122, EC 2.5.1.75). Catalysed by tRNA dimethylallyltransferase: miaA (CSF_0264).
- Dimethylallyl diphosphate <=> 1-Hydroxy-2-methyl-2-butenyl 4-diphosphate. Dimethylallyl diphosphate + 2 Oxidized ferredoxin + H2O <=> 1-Hydroxy-2-methyl-2-butenyl 4-diphosphate + 2 Reduced ferredoxin + 2 H+ (R08210, EC 1.17.7.4). Catalysed by 4-hydroxy-3-methylbut-2-en-1-yl diphosphate reductase: ispH.
- Chorismate <=> 3-[(1-Carboxyvinyl)oxy]benzoate. Chorismate <=> 3-[(1-Carboxyvinyl)oxy]benzoate + H2O (R10666, EC 4.2.1.151). Catalysed by chorismate dehydratase: mqnA2 (CSF_0242).
- 3-[(1-Carboxyvinyl)oxy]benzoate <=> 6-Amino-6-deoxyfutalosine. S-Adenosyl-L-methionine + 3-[(1-Carboxyvinyl)oxy]benzoate + H2O <=> 6-Amino-6-deoxyfutalosine + L-Methionine + HCO3- (R10667, EC 2.5.1.120). Catalysed by aminodeoxyfutalosine synthase: CSF_0597.
- 6-Amino-6-deoxyfutalosine <=> Dehypoxanthine futalosine. 6-Amino-6-deoxyfutalosine + H2O <=> Dehypoxanthine futalosine + Adenine (R10668, EC 3.2.2.30). Catalysed by adenosylhomocysteine/aminodeoxyfutalosine nucleosidase: pfs (CSF_1509).
- Dehypoxanthine futalosine <=> Cyclic dehypoxanthine futalosine. Dehypoxanthine futalosine + S-Adenosyl-L-methionine <=> Cyclic dehypoxanthine futalosine + 5'-Deoxyadenosine + L-Methionine (R08588, EC 1.21.98.1). Catalysed by cyclic dehypoxanthinyl futalosine synthase: mqnC (CSF_0533).
- Cyclic dehypoxanthine futalosine <=> 1,4-Dihydroxy-6-naphthoate. Cyclic dehypoxanthine futalosine <=> 1,4-Dihydroxy-6-naphthoate + Glycerone (R08589, EC 4.1.99.29). Catalysed by 5,8-dihydroxy-2-naphthoate synthase: mqnD (CSF_1568).
- 6-Amino-6-deoxyfutalosine <=> Futalosine. 6-Amino-6-deoxyfutalosine + H2O <=> Futalosine + Ammonia (R10695, EC 3.5.4.40). Catalysed by aminodeoxyfutalosine deaminase: CSF_0889.
- 2-Oxoglutarate <=> Succinyl-CoA. 2 Reduced ferredoxin + Succinyl-CoA + CO2 + 2 H+ <=> 2 Oxidized ferredoxin + 2-Oxoglutarate + CoA (R01197, EC 1.2.7.11, 1.2.7.3). Catalysed by 2-oxoglutarate/2-oxoacid ferredoxin oxidoreductase subunit alpha: oorA; 2-oxoglutarate/2-oxoacid ferredoxin oxidoreductase subunit beta: oorB; 2-oxoglutarate ferredoxin oxidoreductase subunit delta: oorD (CSF_1118); 2-oxoglutarate ferredoxin oxidoreductase subunit gamma: oorC (CSF_1115).
- L-Glutamate <=> L-Glutamyl 5-phosphate. ATP + L-Glutamate <=> ADP + L-Glutamyl 5-phosphate (R00239, EC 2.7.2.11). Catalysed by glutamate 5-kinase: proB (CSF_0102).
- L-Glutamate <=> N-Acetyl-L-glutamate. Acetyl-CoA + L-Glutamate <=> CoA + N-Acetyl-L-glutamate (R00259, EC 2.3.1.1). Catalysed by amino-acid N-acetyltransferase: CSF_1554; glutamate N-acetyltransferase / amino-acid N-acetyltransferase: argJ (CSF_1182).
- N-Acetyl-L-glutamate <=> N-Acetyl-L-glutamate 5-phosphate. ATP + N-Acetyl-L-glutamate <=> ADP + N-Acetyl-L-glutamate 5-phosphate (R02649, EC 2.7.2.8). Catalysed by acetylglutamate kinase: argB (CSF_0827).
- Uroporphyrinogen I <=> Coproporphyrinogen I. Uroporphyrinogen I <=> Coproporphyrinogen I + 4 CO2 (R04972, EC 4.1.1.37). Catalysed by uroporphyrinogen decarboxylase: hemE.
- Heme <=> Biliverdin-IX-delta. Heme + 3 Reduced acceptor + 3 Oxygen <=> Biliverdin-IX-delta + CO + Fe2+ + 3 Acceptor + 3 H2O (R11816, EC 1.14.99.58). Catalysed by heme oxygenase (biliverdin-IX-beta and delta-forming): chuZ (CSF_0145).
- 3-Phospho-D-glycerate <=> 3-Phospho-D-glyceroyl phosphate. ATP + 3-Phospho-D-glycerate <=> ADP + 3-Phospho-D-glyceroyl phosphate (R01512, EC 2.7.2.3). Catalysed by phosphoglycerate kinase: pgk (CSF_0496).
- 3-Phospho-D-glycerate <=> 3-Phosphonooxypyruvate. 3-Phospho-D-glycerate + NAD+ <=> 3-Phosphonooxypyruvate + NADH + H+ (R01513, EC 1.1.1.95). Catalysed by D-3-phosphoglycerate dehydrogenase / 2-oxoglutarate reductase: serA (CSF_0333).
- L-Serine <=> Pyruvate. L-Serine <=> Pyruvate + Ammonia (R00220, EC 4.3.1.17, 4.3.1.19). Catalysed by L-serine dehydratase: sdaA (CSF_1495); threonine dehydratase: ilvA (CSF_1228).
- L-Serine <=> O-Phospho-L-serine. O-Phospho-L-serine + H2O <=> L-Serine + Orthophosphate (R00582, EC 3.1.3.3). Catalysed by phosphoserine phosphatase: serB (CSF_1475).
- O-Phospho-L-serine <=> 3-Phosphonooxypyruvate. O-Phospho-L-serine + 2-Oxoglutarate <=> 3-Phosphonooxypyruvate + L-Glutamate (R04173, EC 2.6.1.52). Catalysed by phosphoserine aminotransferase: serC (CSF_1458).
- L-Cystathionine <=> L-Homocysteine. L-Cystathionine + H2O <=> L-Homocysteine + Ammonia + Pyruvate (R01286, EC 4.4.1.13). Catalysed by cysteine-S-conjugate beta-lyase: CSF_0031.
- 2-(2'-Methylthio)ethylmalic acid <=> 3-(2'-Methylthio)ethylmalic acid (R08620, EC 4.2.1.170). Catalysed by 3-isopropylmalate/(R)-2-methylmalate dehydratase large subunit: leuC.
- 2-Oxo-5-methylthiopentanoic acid <=> Homomethionine. 2-Oxo-5-methylthiopentanoic acid + L-Amino acid <=> Homomethionine + 2-Oxo acid (R08622, EC 2.6.1.-). Catalysed by branched-chain amino acid aminotransferase: ilvE.
- L-Homocysteine <=> L-Methionine. 5-Methyltetrahydropteroyltri-L-glutamate + L-Homocysteine <=> Tetrahydropteroyltri-L-glutamate + L-Methionine (R04405, EC 2.1.1.14). Catalysed by 5-methyltetrahydropteroyltriglutamate--homocysteine methyltransferase: metE (CSF_0782).
- D-Glycerate <=> 2-Phospho-D-glycerate. D-Glycerate + ATP <=> 2-Phospho-D-glycerate + ADP (R08572, EC 2.7.1.165). Catalysed by glycerate 2-kinase: garK (CSF_1207).
- 2-Phospho-D-glycerate <=> Phosphoenolpyruvate. 2-Phospho-D-glycerate <=> Phosphoenolpyruvate + H2O (R00658, EC 4.2.1.11). Catalysed by enolase 1/2/3: eno (CSF_0249).
- 2-Phospho-D-glycerate <=> 3-Phospho-D-glycerate (R01518, EC 5.4.2.12). Catalysed by 2,3-bisphosphoglycerate-independent phosphoglycerate mutase: pgm (CSF_0926).
- Ammonia <=> L-Glutamine. L-Glutamine + H2O <=> L-Glutamate + Ammonia (R00256, EC 3.5.1.2, 6.3.5.5). Catalysed by carbamoyl-phosphate synthase large subunit: carB; carbamoyl-phosphate synthase small subunit: carA; phosphoribosylformylglycinamidine synthase subunit PurQ / glutaminase: purQ (CSF_0666).
- L-Proline <=> (S)-1-Pyrroline-5-carboxylate. L-Proline + NAD+ <=> (S)-1-Pyrroline-5-carboxylate + NADH + H+ (R01248, EC 1.5.1.2). Catalysed by pyrroline-5-carboxylate reductase: proC (CSF_1140).
- L-Proline <=> (S)-1-Pyrroline-5-carboxylate. L-Proline + NADP+ <=> (S)-1-Pyrroline-5-carboxylate + NADPH + H+ (R01251, EC 1.5.1.2). Catalysed by pyrroline-5-carboxylate reductase: proC.
- L-Proline <=> (S)-1-Pyrroline-5-carboxylate. L-Proline + Quinone <=> (S)-1-Pyrroline-5-carboxylate + Hydroquinone (R01253, EC 1.5.5.2). Catalysed by RHH-type transcriptional regulator, proline utilization regulon repressor / proline dehydrogenase / delta 1-pyrroline-5-carboxylate dehydrogenase: putA (CSF_0576).
- Links D-Glyceraldehyde and D-Glycerate. D-Glyceraldehyde + NAD+ + H2O <=> D-Glycerate + NADH + H+ (R01752, EC 1.2.1.3). Catalysed by aldehyde dehydrogenase (NAD+): aldB.
- CDP-diacylglycerol <=> Phosphatidylserine. CDP-diacylglycerol + L-Serine <=> CMP + Phosphatidylserine (R01800, EC 2.7.8.8). Catalysed by CDP-diacylglycerol---serine O-phosphatidyltransferase: pssA (CSF_1360).
- Phosphatidylserine <=> Phosphatidylethanolamine. Phosphatidylserine <=> Phosphatidylethanolamine + CO2 (R02055, EC 4.1.1.65). Catalysed by phosphatidylserine decarboxylase: psd (CSF_1198).
- Phosphatidate <=> CDP-diacylglycerol. CTP + Phosphatidate <=> Diphosphate + CDP-diacylglycerol (R01799, EC 2.7.7.41). Catalysed by phosphatidate cytidylyltransferase: cdsA (CSF_1489).
- Phosphatidate <=> 1-Acyl-sn-glycerol 3-phosphate. Phosphatidate + CoA <=> 1-Acyl-sn-glycerol 3-phosphate + Acyl-CoA (R02241, EC 2.3.1.51). Catalysed by 1-acyl-sn-glycerol-3-phosphate acyltransferase: plsC (CSF_0668).
- 1,2-Diacyl-sn-glycerol <=> Phosphatidate. ATP + 1,2-Diacyl-sn-glycerol <=> ADP + Phosphatidate (R02240, EC 2.7.1.107). Catalysed by diacylglycerol kinase (ATP): dgkA (CSF_0820).
- Phosphatidylcholine <=> (9Z,12Z,15Z)-Octadecatrienoic acid. Phosphatidylcholine + H2O <=> 1-Acyl-sn-glycero-3-phosphocholine + (9Z,12Z,15Z)-Octadecatrienoic acid (R07859, EC 3.1.1.4). Catalysed by phospholipase A1/A2: pldA (CSF_0303).
- Phosphatidylcholine <=> (9Z,12Z,15Z)-Octadecatrienoic acid. Phosphatidylcholine + H2O <=> 2-Acyl-sn-glycero-3-phosphocholine + (9Z,12Z,15Z)-Octadecatrienoic acid (R07860, EC 3.1.1.32). Catalysed by phospholipase A1/A2: pldA.
- ADP <=> ATP. ATP + NDP <=> ADP + Nucleoside triphosphate (R00331, EC 2.7.4.6). Catalysed by nucleoside-diphosphate kinase: ndk (CSF_1540).
- L-Glutamate 5-semialdehyde <=> L-Glutamyl 5-phosphate. L-Glutamate 5-semialdehyde + Orthophosphate + NADP+ <=> L-Glutamyl 5-phosphate + NADPH + H+ (R03313, EC 1.2.1.41). Catalysed by glutamate-5-semialdehyde dehydrogenase: proA (CSF_1049).
- N-Acetyl-L-glutamate 5-semialdehyde <=> N-Acetyl-L-glutamate 5-phosphate. N-Acetyl-L-glutamate 5-semialdehyde + Orthophosphate + NADP+ <=> N-Acetyl-L-glutamate 5-phosphate + NADPH + H+ (R03443, EC 1.2.1.38). Catalysed by N-acetyl-gamma-glutamyl-phosphate reductase: argC (CSF_1480).
- sn-Glycerol 3-phosphate <=> Glycerone phosphate. sn-Glycerol 3-phosphate + NAD+ <=> Glycerone phosphate + NADH + H+ (R00842, EC 1.1.1.94). Catalysed by glycerol-3-phosphate dehydrogenase (NAD(P)+): gpsA (CSF_0037).
- sn-Glycerol 3-phosphate <=> Glycerone phosphate. sn-Glycerol 3-phosphate + NADP+ <=> Glycerone phosphate + NADPH + H+ (R00844, EC 1.1.1.94). Catalysed by glycerol-3-phosphate dehydrogenase (NAD(P)+): gpsA.
- sn-Glycerol 3-phosphate <=> 1-Acyl-sn-glycerol 3-phosphate. Acyl phosphate + sn-Glycerol 3-phosphate <=> 1-Acyl-sn-glycerol 3-phosphate + Orthophosphate (R12241, EC 2.3.1.275). Catalysed by acyl phosphate:glycerol-3-phosphate acyltransferase: plsY (CSF_0275).
- D-Ribulose 5-phosphate <=> D-Xylulose 5-phosphate (R01529, EC 5.1.3.1). Catalysed by ribulose-phosphate 3-epimerase: rpe (CSF_1186).
- 2-Polyprenyl-6-methoxy-1,4-benzoquinone <=> 2-Polyprenyl-3-methyl-6-methoxy-1,4-benzoquinone. 2-Polyprenyl-6-methoxy-1,4-benzoquinone + S-Adenosyl-L-methionine <=> 2-Polyprenyl-3-methyl-6-methoxy-1,4-benzoquinone + S-Adenosyl-L-homocysteine (R08774). Catalysed by demethylmenaquinone methyltransferase / 2-methoxy-6-polyprenyl-1,4-benzoquinol methylase: ubiE.
- D-Fructose 1,6-bisphosphate <=> Glycerone phosphate + D-Glyceraldehyde 3-phosphate (R01068, EC 4.1.2.13). Catalysed by fructose-bisphosphate aldolase, class II: fbaA (CSF_0701).
- D-Glyceraldehyde 3-phosphate <=> Glycerone phosphate (R01015, EC 5.3.1.1). Catalysed by triosephosphate isomerase (TIM): tpiA (CSF_0495).
- D-Glyceraldehyde 3-phosphate <=> 3-Phospho-D-glyceroyl phosphate. D-Glyceraldehyde 3-phosphate + Orthophosphate + NAD+ <=> 3-Phospho-D-glyceroyl phosphate + NADH + H+ (R01061, EC 1.2.1.12). Catalysed by glyceraldehyde 3-phosphate dehydrogenase (phosphorylating): gapA (CSF_0497).
- D-Glyceraldehyde 3-phosphate + D-Fructose 6-phosphate <=> D-Erythrose 4-phosphate + D-Xylulose 5-phosphate. D-Fructose 6-phosphate + D-Glyceraldehyde 3-phosphate <=> D-Erythrose 4-phosphate + D-Xylulose 5-phosphate (R01067, EC 2.2.1.1). Catalysed by transketolase: tkt (CSF_1757).
- D-Glyceraldehyde 3-phosphate + Sedoheptulose 7-phosphate <=> D-Xylulose 5-phosphate + D-Ribose 5-phosphate. Sedoheptulose 7-phosphate + D-Glyceraldehyde 3-phosphate <=> D-Ribose 5-phosphate + D-Xylulose 5-phosphate (R01641, EC 2.2.1.1). Catalysed by transketolase: tkt.
- D-Ribose 5-phosphate <=> 5-Phospho-alpha-D-ribose 1-diphosphate. ATP + D-Ribose 5-phosphate <=> AMP + 5-Phospho-alpha-D-ribose 1-diphosphate (R01049, EC 2.7.6.1). Catalysed by ribose-phosphate pyrophosphokinase: prs (CSF_0638).
- D-Ribose 5-phosphate <=> D-Ribulose 5-phosphate (R01056, EC 5.3.1.6). Catalysed by ribose 5-phosphate isomerase B: rpiB (CSF_0692).
- D-Glyceraldehyde 3-phosphate + Sedoheptulose 7-phosphate <=> D-Erythrose 4-phosphate + D-Fructose 6-phosphate. Sedoheptulose 7-phosphate + D-Glyceraldehyde 3-phosphate <=> D-Erythrose 4-phosphate + D-Fructose 6-phosphate (R08575, EC 2.2.1.2). Catalysed by transaldolase: tal (CSF_1474).
- D-Fructose 6-phosphate <=> D-Fructose 1,6-bisphosphate. D-Fructose 1,6-bisphosphate + H2O <=> D-Fructose 6-phosphate + Orthophosphate (R00762, EC 3.1.3.11). Catalysed by fructose-1,6-bisphosphatase I: fbp (CSF_1219).
- Indole <=> L-Tryptophan. L-Serine + Indole <=> L-Tryptophan + H2O (R00674, EC 4.2.1.20). Catalysed by tryptophan synthase alpha chain: trpA; tryptophan synthase beta chain: trpB.
- meso-2,6-Diaminoheptanedioate <=> L-2-Amino-6-oxoheptanedioate. meso-2,6-Diaminoheptanedioate + NADP+ + H2O <=> L-2-Amino-6-oxoheptanedioate + Ammonia + NADPH + H+ (R02755, EC 1.4.1.16). Catalysed by diaminopimelate dehydrogenase: ddh (CSF_0917).
- L-Arginine <=> Agmatine. L-Arginine <=> Agmatine + CO2 (R00566, EC 4.1.1.19). Catalysed by arginine decarboxylase: speA (CSF_1136).
- Agmatine <=> N-Carbamoylputrescine. Agmatine + H2O <=> N-Carbamoylputrescine + Ammonia (R01416, EC 3.5.3.12). Catalysed by agmatine deiminase: aguA (CSF_1108).
- Agmatine <=> N1-[(S)-3-amino-3-carboxypropyl]agmatine. N1-[(S)-3-amino-3-carboxypropyl]agmatine + NADP+ + H2O <=> Agmatine + L-Aspartate 4-semialdehyde + NADPH + H+ (R13291, EC 1.5.1.55). Catalysed by carboxyaminopropylagmatine dehydrogenase: CSF_1450.
- N1-[(S)-3-amino-3-carboxypropyl]agmatine <=> N1-(3-Aminopropyl)agmatine. N1-[(S)-3-amino-3-carboxypropyl]agmatine <=> N1-(3-Aminopropyl)agmatine + CO2 (R13284, EC 4.1.1.127). Catalysed by carboxyaminopropylagmatine decarboxylase: nspC (CSF_1633).
- Prephenate <=> 3-(4-Hydroxyphenyl)pyruvate. Prephenate + NAD+ <=> 3-(4-Hydroxyphenyl)pyruvate + CO2 + NADH + H+ (R01728, EC 1.3.1.12). Catalysed by prephenate dehydrogenase: tyrA (CSF_0216).
- Isocitrate <=> Oxalosuccinate. Isocitrate + NADP+ <=> Oxalosuccinate + NADPH + H+ (R01899, EC 1.1.1.42). Catalysed by isocitrate dehydrogenase: icd (CSF_1260).
- Oxalosuccinate <=> 2-Oxoglutarate. Oxalosuccinate <=> 2-Oxoglutarate + CO2 (R00268, EC 1.1.1.42). Catalysed by isocitrate dehydrogenase: icd.
- (S)-Malate <=> Oxaloacetate. (S)-Malate + Quinone <=> Oxaloacetate + Hydroquinone (R00361, EC 1.1.5.4). Catalysed by malate dehydrogenase (quinone): mqo (CSF_1408).
- (S)-Malate <=> Fumarate. (S)-Malate <=> Fumarate + H2O (R01082, EC 4.2.1.2). Catalysed by fumarate hydratase subunit alpha: CSF_0740; fumarate hydratase subunit beta: CSF_0741.
- D-Glucose 1-phosphate <=> alpha-D-Glucose 6-phosphate (R00959, EC 5.4.2.2). Catalysed by phosphomannomutase / phosphoglucomutase: CSF_0870.
- alpha-D-Glucose 6-phosphate <=> beta-D-Glucose 6-phosphate (R02739, EC 5.3.1.9). Catalysed by glucose-6-phosphate isomerase: pgi (CSF_0627).
- alpha-D-Glucose 6-phosphate <=> beta-D-Fructose 6-phosphate (R02740, EC 5.3.1.9). Catalysed by glucose-6-phosphate isomerase: pgi.
- alpha-D-Glucose 6-phosphate <=> D-Fructose 6-phosphate (R13199, EC 5.3.1.9). Catalysed by glucose-6-phosphate isomerase: pgi.
- D-Glucose 1-phosphate <=> D-Glucose 6-phosphate (R08639, EC 5.4.2.2). Catalysed by phosphomannomutase / phosphoglucomutase: CSF_0870.
- D-Glucose 6-phosphate <=> D-Fructose 6-phosphate (R00771, EC 5.3.1.9). Catalysed by glucose-6-phosphate isomerase: pgi.
- L-Homoserine <=> O-Succinyl-L-homoserine. Succinyl-CoA + L-Homoserine <=> CoA + O-Succinyl-L-homoserine (R01777, EC 2.3.1.46). Catalysed by homoserine O-acetyltransferase/O-succinyltransferase: metX (CSF_0383).
- Succinate <=> Succinyl-CoA. ATP + Succinate + CoA <=> ADP + Orthophosphate + Succinyl-CoA (R00405, EC 6.2.1.5). Catalysed by succinyl-CoA synthetase alpha subunit: sucD (CSF_1119); succinyl-CoA synthetase beta subunit: sucC (CSF_1120).
- Succinate <=> Fumarate. Quinone + Succinate <=> Hydroquinone + Fumarate (R02164, EC 1.3.5.1). Catalysed by succinate dehydrogenase flavoprotein subunit: frdA (CSF_0572); succinate dehydrogenase iron-sulfur subunit: mfrB (CSF_0065); succinate dehydrogenase cytochrome b subunit: mfrE (CSF_0066); succinate dehydrogenase iron-sulfur subunit: frdB (CSF_0573); succinate dehydrogenase subunit C: frdC (CSF_0571).
- Succinate <=> Fumarate. Fumarate + Coenzyme M + Coenzyme B <=> Succinate + Coenzyme M 7-mercaptoheptanoylthreonine-phosphate heterodisulfide (R10660, EC 1.3.4.1). Catalysed by fumarate reductase (CoM/CoB) subunit B: CSF_1076.
- L-Threonine <=> 2-Oxobutanoate. L-Threonine <=> 2-Oxobutanoate + Ammonia (R00996, EC 4.3.1.19). Catalysed by threonine dehydratase: ilvA.
- Fe-coproporphyrin III <=> Coproporphyrin III. Fe-coproporphyrin III + 2 H+ <=> Coproporphyrin III + Fe2+ (R11329, EC 4.99.1.9). Catalysed by protoporphyrin/coproporphyrin ferrochelatase: hemH.
- Aminofructose 6-phosphate <=> Iminoerythrose 4-phosphate. Aminofructose 6-phosphate + D-Ribose 5-phosphate <=> Iminoerythrose 4-phosphate + Sedoheptulose 7-phosphate (R06590, EC 2.2.1.1). Catalysed by transketolase: tkt.
- AMP <=> ADP. ATP + AMP <=> 2 ADP (R00127, EC 2.7.4.3). Catalysed by adenylate kinase: adk (CSF_1429).
- IMP <=> 1-(5'-Phosphoribosyl)-5-formamido-4-imidazolecarboxamide. IMP + H2O <=> 1-(5'-Phosphoribosyl)-5-formamido-4-imidazolecarboxamide (R01127, EC 3.5.4.10). Catalysed by phosphoribosylaminoimidazolecarboxamide formyltransferase / IMP cyclohydrolase: purH (CSF_1382).
- IMP <=> Xanthosine 5'-phosphate. IMP + NAD+ + H2O <=> Xanthosine 5'-phosphate + NADH + H+ (R01130, EC 1.1.1.205). Catalysed by IMP dehydrogenase: guaB (CSF_0382).
- Xanthosine 5'-phosphate <=> Xanthine. Xanthosine 5'-phosphate + Diphosphate <=> Xanthine + 5-Phospho-alpha-D-ribose 1-diphosphate (R02142, EC 2.4.2.22). Catalysed by xanthine phosphoribosyltransferase: CSF_0599.
- Xanthosine 5'-phosphate <=> Xanthosine. Xanthosine 5'-phosphate + H2O <=> Xanthosine + Orthophosphate (R02719, EC 3.1.3.5). Catalysed by 5'/3'-nucleotidase: surE (CSF_1663).
- L-Asparagine <=> L-Aspartate. L-Asparagine + H2O <=> L-Aspartate + Ammonia (R00485, EC 3.5.1.1). Catalysed by L-asparaginase: ansB1 (CSF_0583), ansB2 (CSF_1611).
- Sulfate <=> Adenylyl sulfate. ATP + Sulfate <=> Diphosphate + Adenylyl sulfate (R00529, EC 2.7.7.4). Catalysed by sulfate adenylyltransferase: sat (CSF_0924).
- 5-Phosphoribosylamine <=> 5-Phospho-alpha-D-ribose 1-diphosphate. 5-Phosphoribosylamine + Diphosphate + L-Glutamate <=> L-Glutamine + 5-Phospho-alpha-D-ribose 1-diphosphate + H2O (R01072, EC 2.4.2.14). Catalysed by amidophosphoribosyltransferase: purF (CSF_1423).
- L-Leucine <=> 4-Methyl-2-oxopentanoate. L-Leucine + 2-Oxoglutarate <=> 4-Methyl-2-oxopentanoate + L-Glutamate (R01090, EC 2.6.1.42). Catalysed by branched-chain amino acid aminotransferase: ilvE.
- Apo-[acyl-carrier protein] <=> Acyl-carrier protein. CoA + Apo-[acyl-carrier protein] <=> Adenosine 3',5'-bisphosphate + Acyl-carrier protein (R01625, EC 2.7.8.7). Catalysed by holo-[acyl-carrier protein] synthase: acpS (CSF_1165).
- N-Acetylornithine <=> N-Acetyl-L-glutamate 5-semialdehyde. N-Acetylornithine + 2-Oxoglutarate <=> N-Acetyl-L-glutamate 5-semialdehyde + L-Glutamate (R02283, EC 2.6.1.11). Catalysed by acetylornithine/N-succinyldiaminopimelate aminotransferase: argD (CSF_1357).
- 5-Phosphoribosylamine <=> 5'-Phosphoribosylglycinamide. ATP + 5-Phosphoribosylamine + Glycine <=> ADP + Orthophosphate + 5'-Phosphoribosylglycinamide (R04144, EC 6.3.4.13). Catalysed by phosphoribosylamine---glycine ligase: purD (CSF_1027).
- 5'-Phosphoribosylglycinamide <=> 5'-Phosphoribosyl-N-formylglycinamide. 10-Formyltetrahydrofolate + 5'-Phosphoribosylglycinamide <=> Tetrahydrofolate + 5'-Phosphoribosyl-N-formylglycinamide (R04325, EC 2.1.2.2). Catalysed by phosphoribosylglycinamide formyltransferase 1: purN (CSF_0322).
- 5'-Phosphoribosyl-N-formylglycinamide <=> 2-(Formamido)-N1-(5'-phosphoribosyl)acetamidine. ATP + 5'-Phosphoribosyl-N-formylglycinamide + L-Glutamine + H2O <=> ADP + Orthophosphate + 2-(Formamido)-N1-(5'-phosphoribosyl)acetamidine + L-Glutamate (R04463, EC 6.3.5.3). Catalysed by phosphoribosylformylglycinamidine synthase subunit PurS: purS (CSF_0665); phosphoribosylformylglycinamidine synthase subunit PurQ / glutaminase: purQ; phosphoribosylformylglycinamidine synthase subunit PurL: purL (CSF_1378).
- 2-(Formamido)-N1-(5'-phosphoribosyl)acetamidine <=> Aminoimidazole ribotide. ATP + 2-(Formamido)-N1-(5'-phosphoribosyl)acetamidine <=> ADP + Orthophosphate + Aminoimidazole ribotide (R04208, EC 6.3.3.1). Catalysed by phosphoribosylformylglycinamidine cyclo-ligase: purM (CSF_0107).
- 5-Carboxyamino-1-(5-phospho-D-ribosyl)imidazole <=> 1-(5-Phospho-D-ribosyl)-5-amino-4-imidazolecarboxylate (R07405, EC 5.4.99.18). Catalysed by 5-(carboxyamino)imidazole ribonucleotide mutase: purE (CSF_1272).
- 1-(5-Phospho-D-ribosyl)-5-amino-4-imidazolecarboxylate <=> 1-(5'-Phosphoribosyl)-5-amino-4-(N-succinocarboxamide)-imidazole. ATP + 1-(5-Phospho-D-ribosyl)-5-amino-4-imidazolecarboxylate + L-Aspartate <=> ADP + Orthophosphate + 1-(5'-Phosphoribosyl)-5-amino-4-(N-succinocarboxamide)-imidazole (R04591, EC 6.3.2.6). Catalysed by phosphoribosylaminoimidazole-succinocarboxamide synthase: purC (CSF_0664).
- 1-(5'-Phosphoribosyl)-5-amino-4-(N-succinocarboxamide)-imidazole <=> 1-(5'-Phosphoribosyl)-5-amino-4-imidazolecarboxamide. 1-(5'-Phosphoribosyl)-5-amino-4-(N-succinocarboxamide)-imidazole <=> Fumarate + 1-(5'-Phosphoribosyl)-5-amino-4-imidazolecarboxamide (R04559, EC 4.3.2.2). Catalysed by adenylosuccinate lyase: purB (CSF_1660).
- 1-(5'-Phosphoribosyl)-5-amino-4-imidazolecarboxamide <=> 1-(5'-Phosphoribosyl)-5-formamido-4-imidazolecarboxamide. 10-Formyltetrahydrofolate + 1-(5'-Phosphoribosyl)-5-amino-4-imidazolecarboxamide <=> Tetrahydrofolate + 1-(5'-Phosphoribosyl)-5-formamido-4-imidazolecarboxamide (R04560, EC 2.1.2.3). Catalysed by phosphoribosylaminoimidazolecarboxamide formyltransferase / IMP cyclohydrolase: purH.
- 2-Octaprenyl-6-methoxy-1,4-benzoquinone <=> 2-Octaprenyl-3-methyl-6-methoxy-1,4-benzoquinone. 2-Octaprenyl-6-methoxy-1,4-benzoquinone + S-Adenosyl-L-methionine <=> 2-Octaprenyl-3-methyl-6-methoxy-1,4-benzoquinone + S-Adenosyl-L-homocysteine (R04990). Catalysed by demethylmenaquinone methyltransferase / 2-methoxy-6-polyprenyl-1,4-benzoquinol methylase: ubiE.
- UDP-glucose <=> D-Glucose 1-phosphate. UTP + D-Glucose 1-phosphate <=> Diphosphate + UDP-glucose (R00289, EC 2.7.7.9). Catalysed by UTP--glucose-1-phosphate uridylyltransferase: galU (CSF_0626).

[Other genes on the map]
- plsX (CSF_1543): acyl phosphate synthase [K03621; EC 2.3.1.274]
- aguB (CSF_1106): N-carbamoylputrescine amidohydrolase [K12251; EC 3.5.1.53]

This pathway is Biosynthesis of secondary metabolites - Campylobacter sputorum.
KEGG pathway cspf01110

[Modules complete in this genome]
- Valine/isoleucine biosynthesis, pyruvate => valine / 2-oxobutanoate => isoleucine (M00019)
- Cysteine biosynthesis, serine => cysteine (M00021)
- Shikimate pathway, phosphoenolpyruvate + erythrose-4P => chorismate (M00022)
- Tryptophan biosynthesis, chorismate => tryptophan (M00023)
- Histidine biosynthesis, PRPP => histidine (M00026)
- Threonine biosynthesis, aspartate => homoserine => threonine (M00018)
- Heme biosynthesis, plants and bacteria, glutamate => heme (M00121)
- Leucine biosynthesis, 2-oxoisovalerate => 2-oxoisocaproate (M00432)

[Related pathways]
- Glycolysis / Gluconeogenesis; Citrate cycle (TCA cycle); Pentose phosphate pathway; Mycolic acid biosynthesis; Ubiquinone and other terpenoid-quinone biosynthesis; Arginine biosynthesis; Purine metabolism; Alanine, aspartate and glutamate metabolism; Glycine, serine and threonine metabolism; Monobactam biosynthesis; Cysteine and methionine metabolism; Valine, leucine and isoleucine degradation; Valine, leucine and isoleucine biosynthesis; Lysine biosynthesis; Carbapenem biosynthesis; Histidine metabolism; Tryptophan metabolism; Phenylalanine, tyrosine and tryptophan biosynthesis; Novobiocin biosynthesis; Cyanoamino acid metabolism; Starch and sucrose metabolism; Glycerophospholipid metabolism; alpha-Linolenic acid metabolism; Glyoxylate and dicarboxylate metabolism; Butanoate metabolism; Riboflavin metabolism; Pantothenate and CoA biosynthesis; Porphyrin metabolism; Terpenoid backbone biosynthesis; Biosynthesis of various plant secondary metabolites
